Path2Models BMID000000142241: Reactions with no subsystem
Organism: Leptospirillum ferriphilum (strain ML-04)
16 reactions and 25 genes.

- AH2 + fumarate(2-) ⇌ succinate(2-) + an oxidized electron acceptor in the intracellular. succinate:acceptor oxidoreductase (EC 1.3.99.1), encoded by LFML04_0824.
- H(+) + thioredoxin + trioxidosulfanidosulfate(1-) + O-acetyl-L-serine zwitterion ⇌ thioredoxin disulfide + acetate + L-cysteine zwitterion + HSO(3)(-) in the intracellular. O3-acetyl-L-serine:thiosulfate 2-amino-2-carboxyethyltransferase (reducing, L-cysteine-forming) (EC 2.5.1.47, 2.5.1.49, 4.2.99.8), encoded by LFML04_0887.
- citrate ⇌ acetate + oxaloacetate in the intracellular. citrate oxaloacetate-lyase (forming acetate from the pro-S carboxymethyl group of citrate) (EC 4.1.3.6), encoded by LFML04_0821.
- pyruvate + 2-Hydroxyethyl-ThPP ⇌ H(+) + 2-acetyllactate + Thiamine diphosphate in the intracellular. 2-Acetolactate pyruvate-lyase (carboxylating) (EC 2.2.1.6), encoded by LFML04_2536 or LFML04_2537.
- isocitrate(3-) ⇌ citrate in the intracellular. citrate hydroxymutase (EC 4.2.1.3), encoded by LFML04_0820.
- CoA + pyruvate + NAD(+) ⇌ NADH(2-) + CO(2) + acetyl-CoA(4-) in the intracellular. pyruvate:NAD+ 2-oxidoreductase (CoA-acetylating) (EC 1.2.1.-, 1.2.1.51, 1.2.4.1, 1.8.1.4, 2.3.1.12), encoded by LFML04_0159 or LFML04_1324 or LFML04_1773 or LFML04_1774 or LFML04_2416 or LFML04_2417 or LFML04_2418 or LFML04_2422 or LFML04_2423 or LFML04_2424.
- acetyl-CoA(4-) + Carboxybiotin-carboxyl-carrier protein ⇌ malonyl-CoA(5-) + Holo-[carboxylase] in the intracellular. Acetyl-CoA:carbon-dioxide ligase (ADP-forming) (EC 6.4.1.2), encoded by LFML04_1358 or LFML04_1522 or LFML04_1523 or LFML04_1940.
- ATP + bicarbonate + Holo-[carboxylase] ⇌ Carboxybiotin-carboxyl-carrier protein + ADP + phosphate in the intracellular. biotin-carboxyl-carrier-protein:carbon-dioxide ligase (ADP-forming) (EC 6.3.4.14), encoded by LFML04_1523 or LFML04_1358 or LFML04_1522 or LFML04_1940.
- CoA + 2-oxoglutarate + NAD(+) ⇌ NADH(2-) + CO(2) + succinyl-CoA(5-) in the intracellular. 2-Oxoglutarate dehydrogenase complex (EC 1.2.1.52, 1.2.4.2, 1.8.1.4, 2.3.1.61), encoded by LFML04_0159 or LFML04_1324.
- 2 H(+) + 2-oxoglutarate + Enzyme N6-(lipoyl)lysine ⇌ CO(2) + [Dihydrolipoyllysine-residue succinyltransferase] S-succinyldihydrolipoyllysine in the intracellular. 2-oxoglutarate:[dihydrolipoyllysine-residue succinyltransferase]-lipoyllysine 2-oxidoreductase (decarboxylating, acceptor-succinylating) (EC 1.2.4.2), encoded by LFML04_0159 or LFML04_1324.
- H(+) + formate ⇌ CO(2) + H2 in the intracellular. R09094, encoded by LFML04_0936.
- NAD(+) + (2R,3S)-3-isopropylmalate(2-) ⇌ NADH(2-) + CO(2) + 4-methyl-2-oxopentanoate in the intracellular. RXN-13158.c (EC 1.1.1.85), encoded by LFML04_2531.
- (2S)-2-isopropylmalate(2-) ⇌ (2R,3S)-3-isopropylmalate(2-) in the intracellular. 3-isopropylmalate dehydratase (EC 4.2.1.33), encoded by LFML04_0723 or LFML04_0722.
- glycine + L-tyrosine zwitterion + L-aspartate(1-) + L-lysinium(1+) + L-threonine zwitterion + L-isoleucine zwitterion + L-leucine zwitterion + L-valine zwitterion + L-argininium(1+) + L-asparagine zwitterion + glutamate(1-) + L-glutamine zwitterion + L-proline + L-histidine zwitterion + L-alanine zwitterion + L-serine + L-cysteine zwitterion + L-methionine zwitterion + L-phenylalanine + L-tryptophan zwitterion + AMP + GMP(3-) + CMP + UMP(2-) + dAMP + dGMP(2-) + dCMP(2-) + dTMP + glycogen + ATP → ADP + phosphate + biomass in the biomass. BIOMASS_REACTION, no gene assigned.
- 2-iminoacetate + C15815 + L-tyrosine zwitterion ⇌ 4-methyl-5-(2-phosphonatooxyethyl)thiazole(2-) in the intracellular. R07465, encoded by LFML04_0103.
- 4-methyl-5-(2-phosphonatooxyethyl)thiazole(2-) ⇌ C15815 + 1-deoxy-D-xylulose 5-phosphate(2-) + L-tyrosine zwitterion in the intracellular. R07464, encoded by LFML04_0103.

Genes: LFML04_0824, LFML04_1523, LFML04_1358, LFML04_1522, LFML04_1940, LFML04_0887, LFML04_2536, LFML04_2537, LFML04_0103, LFML04_0820, LFML04_0159, LFML04_1324, LFML04_1773, LFML04_1774, LFML04_2416, LFML04_2417, LFML04_2418, LFML04_2422, LFML04_2423, LFML04_2424, LFML04_0821, LFML04_0936, LFML04_2531, LFML04_0723, LFML04_0722